One subsystem of 28131.7 (emmamglass/PATHGENN), a genome-scale metabolic model of Prevotella intermedia: 5 reactions and 9 genes.
The model file names no subsystems; reactions are grouped by the subsystem or pathway that their identifiers have in BiGG, VMH, KEGG or MetaCyc, so a group may be only a fragment of its pathway.
Gene identifiers with a prefix, such as pit:PIN17_A0138, appear to be sequence matches in KEGG and can belong to other species.

1. 1,4-alpha-D-Glucan:orthophosphate alpha-D-glucosyltransferase, EC 2.4.1.1
   Glucose-1-phosphate + Amylose ⇌ Phosphate + Starch  (cytosol)
   Genes: pit:PIN17_A0138 or ttz:FHG85_03040 or pit:PIN17_A0355 or pit:PIN17_A0140

2. beta-D-Glucose 1-phosphate 1,6-phosphomutase, EC 5.4.2.6
   beta-D-Glucose 1-phosphate ⇌ beta-D-Glucose 6-phosphate  (cytosol)
   Genes: poc:NCTC13071_01117 or pit:PIN17_A1113

3. Hexokinase, EC 2.7.1.1, 2.7.1.4
   FRUCTOSE + ATP ⇌ ADP + H+ + 6-O-phosphonato-beta-D-fructofuranose  (cytosol)
   Genes: pit:PIN17_A0136

4. Ctp:Alpha-D-Glucose-1-Phosphate Cytidylyltransferase, EC 2.7.7.33
   CTP + Glucose-1-phosphate ⇌ CDP-glucose + PPi  (cytosol)
   Genes: riv:Riv7116_4248

5. Udp-Glucuronate Decarboxylase, EC 4.1.1.35
   H+ + UDPglucuronate → UDP-xylose + CO2  (cytosol)
   Genes: pit:PIN17_A0152

Genes: pit:PIN17_A0138, ttz:FHG85_03040, pit:PIN17_A0355, pit:PIN17_A0140, poc:NCTC13071_01117, pit:PIN17_A1113, pit:PIN17_A0136, riv:Riv7116_4248, pit:PIN17_A0152

Subsystem: Starch and sucrose metabolism